Bile acid biosynthesis in Homo sapiens (part 1 of 2)
Subsystem of blankName (saracardoso/Metabolic_Models), a genome-scale metabolic model of Homo sapiens. It holds 230 reactions and 97 genes.

1. MAR01581, EC 1.14.13.17
   cholesterol + H+ + NADPH + O2 → 7alpha-hydroxycholesterol + H2O + NADP+  (endoplasmic reticulum)
   Genes: CYP7A1
   Evidence: PMID 1591235, 2106520, 7288293 Closed in the default model.

2. MAR01584, EC 1.1.1.181
   7alpha-hydroxycholesterol + NAD+ → 7alpha-hydroxycholest-4-en-3-one + H+ + NADH  (endoplasmic reticulum)
   Genes: HSD3B7 Closed in the default model.

3. MAR01589, EC 1.14.13.95
   7alpha-hydroxycholest-4-en-3-one + H+ + NADPH + O2 → 7alpha,12alpha-dihydroxycholest-4-en-3-one + H2O + NADP+  (endoplasmic reticulum)
   Genes: CYP8B1
   Evidence: PMID 1591235, 6806291

4. MAR01590, EC 1.14.13.95
   7alpha-hydroxycholest-4-en-3-one + H+ + NADH + O2 → 7alpha,12alpha-dihydroxycholest-4-en-3-one + H2O + NAD+  (endoplasmic reticulum)
   Genes: CYP8B1 Closed in the default model.

5. Cholest-5-Ene-3Beta, 7Alpha-Diol:NAD+ 3-Oxidoreductase Bile Acid Biosynthesis, EC 1.1.1.181
   25-hydroxycholesterol + NADP+ ⇌ 7alpha-hydroxycholest-4-en-3-one + H+ + NADPH  (endoplasmic reticulum)
   Genes: HSD3B7
   Evidence: PMID 12679481

6. MAR01585, EC 1.1.1.181
   7alpha-hydroxycholesterol + NADP+ → 7alpha-hydroxycholest-4-en-3-one + H+ + NADPH  (endoplasmic reticulum)
   Genes: HSD3B7
   Evidence: PMID 12679481 Closed in the default model.

7. MAR01595, EC 1.3.1.3, 1.3.99.6
   7alpha,12alpha-dihydroxycholest-4-en-3-one + H+ + NADPH → 7alpha,12alpha-dihydroxy-5beta-cholestan-3-one + NADP+  (cytosol)
   Genes: AKR1D1
   Evidence: PMID 7508385

8. MAR01598, EC 1.1.1.50
   7alpha,12alpha-dihydroxy-5beta-cholestan-3-one + H+ + NADH → 5beta-cholestan-3alpha,7alpha,12alpha-triol + NAD+  (cytosol)
   Genes: AKR1C4
   Evidence: PMID 1591235, 3459552 Closed in the default model.

9. MAR01604, EC 1.14.13.15
   5beta-cholestan-3alpha,7alpha,12alpha-triol + H+ + NADPH + O2 → 5beta-cholestane-3alpha,7alpha,12alpha,26-tetrol + H2O + NADP+  (cytosol)
   Genes: CYP27A1
   Evidence: PMID 1591235, 271969, 4026854, 7077149 Closed in the default model.

10. MAR01608, EC 1.14.13.15
   5beta-cholestane-3alpha,7alpha,12alpha,26-tetrol + NAD+ → 3alpha,7alpha,12alpha-trihydroxy-5beta-cholestan-26-al + H+ + NADH  (cytosol)
   Genes: CYP27A1
   Evidence: PMID 1591235, 6338006 Closed in the default model.

11. MAR01611, EC 1.14.13.15
   3alpha,7alpha,12alpha-trihydroxy-5beta-cholestan-26-al + H2O + NAD+ → 3alpha,7alpha,12alpha-trihydroxy-5beta-cholestanate + 2 H+ + NADH  (cytosol)
   Genes: CYP27A1
   Evidence: PMID 1591235, 5723340, 5914340 Closed in the default model.

12. MAR01627, EC 6.2.1.7
   3alpha,7alpha,12alpha-trihydroxy-5beta-cholestanate + ATP + CoA → 25(R)THCA-CoA + AMP + PPi  (cytosol)
   Genes: SLC27A5 or SLC27A2
   Evidence: PMID 10479480, 10749848, 11980911

13. Aldehyde Dehydrogenase (NAD+), EC 1.2.1.3
   3alpha,7alpha,12alpha-trihydroxy-5beta-cholestanate + 2 H+ + NADH → H2O + NAD+ + 3alpha,7alpha,12alpha-trihydroxy-5beta-cholestan-27-al  (cytosol)
   Genes: ALDH3A1 or ALDH9A1
   Evidence: PMID 1591235 Closed in the default model.

14. RE2626C
   H2O + NADP+ + 3alpha,7alpha,12alpha-trihydroxy-5beta-cholestan-27-al → 3alpha,7alpha,12alpha-trihydroxy-5beta-cholestanate + 2 H+ + NADPH  (cytosol)
   Evidence: PMID 9210654, 9660774 Closed in the default model.

15. MAR01803, EC 1.14.13.15
   3alpha,7alpha,12alpha-trihydroxy-5beta-cholestan-26-al + H+ + NADH → 5beta-cholestane-3alpha,7alpha,12alpha,27-tetraol + NAD+  (cytosol)
   Genes: CYP27A1
   Evidence: PMID 9660774 Closed in the default model.

16. MAR01804, EC 1.14.13.-
   5beta-cholestane-3alpha,7alpha,12alpha,27-tetraol + H+ + NADPH + O2 → 5beta-cholestane-3alpha,7alpha,12alpha,27,27-pentaol + H2O + NADP+  (cytosol)
   Genes: CYP2E1 or CYP27A1
   Evidence: PMID 9210654, 9660774 Closed in the default model.

17. RE3252C
   5beta-cholestane-3alpha,7alpha,12alpha,27,27-pentaol → H2O + 3alpha,7alpha,12alpha-trihydroxy-5beta-cholestan-27-al  (cytosol)
   Evidence: PMID 9210654, 9660774 Closed in the default model.

18. RE3251C
   5beta-cholestane-3alpha,7alpha,12alpha,26-tetrol + H+ + NADPH + O2 → 5beta-cholestane-3alpha,7alpha,12alpha,27,27-pentaol + H2O + NADP+  (cytosol)
   Evidence: PMID 9210654, 9660774 Closed in the default model.

19. MAR01599, EC 1.1.1.50, 1.1.1.213
   7alpha,12alpha-dihydroxy-5beta-cholestan-3-one + H+ + NADPH → 5beta-cholestan-3alpha,7alpha,12alpha-triol + NADP+  (cytosol)
   Genes: AKR1C2 or AKR1C1 or AKR1C3 or AKR1C4
   Evidence: PMID 1591235, 3459552

20. MAR01605, EC 1.14.13.15
   5beta-cholestan-3alpha,7alpha,12alpha-triol + H+ + NADPH + O2 → 5beta-cholestane-3alpha,7alpha,12alpha,26-tetrol + H2O + NADP+  (mitochondria)
   Genes: CYP27A1
   Evidence: PMID 1708392, 2019602, 9660774 Closed in the default model.

21. MAR01609, EC 1.14.13.15
   5beta-cholestane-3alpha,7alpha,12alpha,26-tetrol + NAD+ → 3alpha,7alpha,12alpha-trihydroxy-5beta-cholestan-26-al + H+ + NADH  (mitochondria)
   Genes: CYP27A1 Closed in the default model.

22. MAR01613, EC 1.14.13.15
   3alpha,7alpha,12alpha-trihydroxy-5beta-cholestan-26-al + NADH + O2 → 3alpha,7alpha,12alpha-trihydroxy-5beta-cholestanate + H2O + NAD+  (mitochondria)
   Genes: CYP27A1 Closed in the default model.

23. Aldehyde Dehydrogenase (NAD+), EC 1.2.1.3
   3alpha,7alpha,12alpha-trihydroxy-5beta-cholestanate + 2 H+ + NADH → 3alpha,7alpha,12alpha-trihydroxy-5beta-cholestan-27-al + H2O + NAD+  (mitochondria)
   Genes: ALDH2 or ALDH1B1 or ALDH7A1
   Evidence: PMID 1591235 Closed in the default model.

24. MAR01806, EC 1.14.13.15
   3alpha,7alpha,12alpha-trihydroxy-5beta-cholestan-27-al + H+ + NADH → 5beta-cholestane-3alpha,7alpha,12alpha,27-tetraol + NAD+  (mitochondria)
   Genes: CYP27A1
   Evidence: PMID 9660774 Closed in the default model.

25. MAR01805, EC 1.14.13.-
   5beta-cholestane-3alpha,7alpha,12alpha,27-tetraol + H+ + NADPH + O2 → 5beta-cholestane-3alpha,7alpha,12alpha,27,27-pentaol + H2O + NADP+  (mitochondria)
   Genes: CYP2E1 or CYP27A1
   Evidence: PMID 9210654, 9660774 Closed in the default model.

26. MAR01807, EC 1.14.13.15
   3alpha,7alpha,12alpha-trihydroxy-5beta-cholestan-27-al + H2O → 5beta-cholestane-3alpha,7alpha,12alpha,27,27-pentaol  (mitochondria)
   Genes: CYP27A1
   Evidence: PMID 9210654, 9660774 Closed in the default model.

27. RE2626M
   3alpha,7alpha,12alpha-trihydroxy-5beta-cholestan-27-al + H2O + NADP+ → 3alpha,7alpha,12alpha-trihydroxy-5beta-cholestanate + 2 H+ + NADPH  (mitochondria)
   Genes: CYP27A1
   Evidence: PMID 9210654, 9660774 Closed in the default model.

28. MAR01614, EC 1.14.13.15
   3alpha,7alpha,12alpha-trihydroxy-5beta-cholestan-26-al + NADPH + O2 → 3alpha,7alpha,12alpha-trihydroxy-5beta-cholestanate + H2O + NADP+  (mitochondria)
   Genes: CYP27A1
   Evidence: PMID 1708392, 9660774 Closed in the default model.

29. MAR01610, EC 1.14.13.15
   5beta-cholestane-3alpha,7alpha,12alpha,26-tetrol + NADP+ → 3alpha,7alpha,12alpha-trihydroxy-5beta-cholestan-26-al + H+ + NADPH  (mitochondria)
   Genes: CYP27A1
   Evidence: PMID 1708392, 9660774 Closed in the default model.

30. RE2625M, EC 1.14.13.67
   5beta-cholestane-3alpha,7alpha,12alpha,26-tetrol + NAD+ → 3alpha,7alpha,12alpha-trihydroxy-5beta-cholestan-27-al + H+ + NADH  (mitochondria)
   Genes: CYP27A1
   Evidence: PMID 9660774 Closed in the default model.

31. RE3251M
   5beta-cholestane-3alpha,7alpha,12alpha,26-tetrol + H+ + NADPH + O2 → 5beta-cholestane-3alpha,7alpha,12alpha,27,27-pentaol + H2O + NADP+  (mitochondria)
   Genes: CYP27A1
   Evidence: PMID 9210654, 9660774 Closed in the default model.

32. MAR01624, EC 6.2.1.7
   3alpha,7alpha,12alpha-trihydroxy-5beta-cholestanate + ATP + CoA → 25(R)THCA-CoA + AMP + PPi  (endoplasmic reticulum)
   Genes: SLC27A5 or SLC27A2
   Evidence: PMID 10198260, 3183523, 8301225 Closed in the default model.

33. MAR01625, EC 6.2.1.7
   3alpha,7alpha,12alpha-trihydroxy-5beta-cholestanate + ATP + CoA → 25(R)THCA-CoA + AMP + PPi  (peroxisome)
   Genes: SLC27A5 or SLC27A2 Closed in the default model.

34. MAR01632, EC 5.1.99.4
   25(R)THCA-CoA → 25(S)THCA-CoA  (peroxisome)
   Genes: AMACR
   Evidence: PMID 11864182, 11060344, 10709654, 11060344, 11060344

35. MAR01638, EC 1.3.3.6, 1.17.99.-
   25(S)THCA-CoA + FADH2 + O2 → 3alpha,7alpha,12alpha-trihydroxy-5beta-cholest-24-enoyl-CoA + FAD + 2 H2O  (peroxisome)
   Genes: ACOX3 or ACOX1

36. MAR01642, EC 4.2.1.107
   3alpha,7alpha,12alpha-trihydroxy-5beta-cholest-24-enoyl-CoA + H2O → (24R,25R)3alpha,7alpha,12alpha,24-tetrahydroxy-5beta-cholestanoyl-CoA  (peroxisome)
   Genes: ACAA1 and EHHADH and HSD17B4
   Evidence: PMID 8902629

37. MAR01646, EC 1.1.1.35, 1.1.1.211
   (24R,25R)3alpha,7alpha,12alpha,24-tetrahydroxy-5beta-cholestanoyl-CoA + NAD+ → 3alpha,7alpha,12alpha-trihydroxy-5beta-24-oxocholestanoyl-CoA + H+ + NADH  (peroxisome)
   Genes: ACAA1 and EHHADH and HSD17B4
   Evidence: PMID 11330072

38. MAR01652, EC 2.3.1.176, 2.3.1.16
   3alpha,7alpha,12alpha-trihydroxy-5beta-24-oxocholestanoyl-CoA + CoA → choloyl-CoA + propanoyl-CoA  (peroxisome)
   Genes: ACAA1 or SCP2 or MYO5B
   Evidence: PMID 1121274, 11356164, 6378901

39. MAR01663, EC 3.1.2.27
   choloyl-CoA + H2O → cholate + CoA + H+  (peroxisome)
   Genes: ACOT8
   Evidence: PMID 11454857, 10944470, 10817395, 11673457

40. MAR01667, EC 2.3.1.65
   choloyl-CoA + taurine → CoA + taurocholate  (peroxisome)
   Genes: BAAT
   Evidence: PMID 10884298, 12239217, 12543708, 15026425, 3741411, 6884990

41. Bile Acid Coenzyme A: Amino Acid N-Acyltransferase, EC 2.3.1.65
   choloyl-CoA + glycine → CoA + glycocholate  (peroxisome)
   Genes: BAAT Closed in the default model.

42. Hydroxysteroid (17-Beta) Dehydrogenase 4, EC 3.10.1.1
   3alpha,7alpha,12alpha-trihydroxy-5beta-cholest-24-enoyl-CoA + H+ + NADPH + O2 → 3alpha,7alpha,12alpha-trihydroxy-5beta-24-oxocholestanoyl-CoA + H2O + NADP+  (peroxisome)
   Genes: HSD17B4

43. MAR01639, EC 1.3.3.6, 1.17.99.-
   25(S)THCA-CoA + O2 → 3alpha,7alpha,12alpha-trihydroxy-5beta-cholest-24-enoyl-CoA + H2O2  (peroxisome)
   Genes: ACOX3 or ACOX1
   Evidence: PMID 11356170, 8943006 Closed in the default model.

44. MAR01635, EC 5.1.99.4
   25(R)THCA-CoA → 25(S)THCA-CoA  (mitochondria)
   Genes: AMACR
   Evidence: PMID 11864182, 11060344, 10709654, 11060344, 11060344

45. MAR01637, EC 1.3.3.6, 1.17.99.-
   25(S)THCA-CoA + O2 → 3alpha,7alpha,12alpha-trihydroxy-5beta-cholest-24-enoyl-CoA + H2O2  (mitochondria)
   Genes: ACOX3 or ACOX1
   Evidence: PMID 10709654

46. MAR01653, EC 2.3.1.176, 2.3.1.16
   3alpha,7alpha,12alpha-trihydroxy-5beta-24-oxocholestanoyl-CoA + CoA → choloyl-CoA + propanoyl-CoA  (mitochondria)
   Genes: ACAA1 or SCP2 or MYO5B
   Evidence: PMID 1121274, 11356164, 6378901

47. MAR01662, EC 3.1.2.27
   choloyl-CoA + H2O → cholate + CoA + H+  (mitochondria)
   Genes: ACOT8
   Evidence: PMID 11454857, 10944470, 10817395, 11673457

48. MAR03799, EC 3.1.2.2
   H2O + propanoyl-CoA → CoA + H+ + propanoate  (mitochondria)
   Genes: ACOT7 or ACOT2 or BAAT or ACOT4 or ACOT1 or ACOT6
   Evidence: PMID 11013297, 11013297 Closed in the default model.

49. MAR01659
   ATP [cytosol] + choloyl-CoA [cytosol] + H2O [cytosol] → ADP [cytosol] + choloyl-CoA [peroxisome] + H+ [cytosol] + Pi [cytosol]
   Genes: IDH3G or PDZD4 or ABCD1 or SLC6A8 or PNCK or DUSP9 or SSR4 or SRPK3 or BCAP31 or PLXNB3 or L1CAM
   Evidence: PMID 18619829 Closed in the default model.

50. MAR01660, EC 3.1.2.27
   choloyl-CoA + H2O → cholate + CoA + H+  (cytosol)
   Genes: ACOT8
   Evidence: PMID 10884298

51. MAR01830, EC 1.14.13.17
   cholate + H2O + NADP+ → 3alpha,12alpha-dihydroxy-5beta-cholanate + H+ + NADPH + O2  (cytosol)
   Genes: CYP7A1
   Evidence: PMID 12393855, 11344576

52. MAR01832, EC 6.2.1.7
   3alpha,12alpha-dihydroxy-5beta-cholanate + ATP + CoA ⇌ AMP + deoxycholoyl-CoA + PPi  (cytosol)
   Genes: SLC27A5 or SLC27A2
   Evidence: PMID 6639941

53. MAR01835, EC 2.3.1.65
   CoA + H+ + taurodeoxycholate ⇌ deoxycholoyl-CoA + taurine  (cytosol)
   Genes: BAAT
   Evidence: PMID 11980911, 11980911, 10884298

54. MAR10069
   deoxycholoyl-CoA + glycine → CoA + glycodeoxycholate  (cytosol) Closed in the default model.

55. Glycodeoxycholic acid sulfotransferase, EC 2.8.2.14
   glycodeoxycholate + PAPS → H+ + PAP + Glycodeoxycholic acid 3-sulfate  (cytosol)
   Genes: SULT2A1
   Evidence: PMID 16949895, 19131563, 25210150 Closed in the default model.

56. MAR01843, EC 2.8.2.14
   PAPS + taurolithocholate ⇌ H+ + PAP + sulfotaurolithocholate  (cytosol)
   Genes: SULT2A1

57. MAR01668, EC 2.3.1.65
   choloyl-CoA + taurine → CoA + taurocholate  (cytosol)
   Genes: BAAT
   Evidence: PMID 10884298, 12239217, 12543708, 15026425, 3741411, 6884990 Closed in the default model.

58. Taurocholic acid sulfotransferase, EC 2.8.2.14
   PAPS + taurocholate → H+ + PAP + Taurocholic acid 3-sulfate  (cytosol)
   Genes: SULT2A1
   Evidence: PMID 16949895, 19131563, 25210150 Closed in the default model.

59. MAR01723, EC 2.3.1.65
   chenodeoxycholoyl-CoA + taurine → CoA + taurochenodeoxycholate  (cytosol)
   Genes: BAAT
   Evidence: PMID 12810727, 6884990 Closed in the default model.

60. Taurochenodeoxycholic acid 6alpha-hydroxylase, EC 1.14.13.97
   NADPH + O2 + taurochenodeoxycholate → H2O + NADP+ + Taurohyocholic acid; N-(3alpha,6alpha,7alpha-Trihydroxy-5beta-cholan-24-oyl)taurine  (cytosol)
   Genes: CYP3A4
   Evidence: PMID 10216279, 17263554 Closed in the default model.

61. Taurochenodeoxycholic acid sulfotransferase, EC 2.8.2.14
   PAPS + taurochenodeoxycholate → H+ + PAP + Taurochenodeoxycholic acid 3-sulfate  (cytosol)
   Genes: SULT2A1
   Evidence: PMID 16949895, 19131563, 25210150 Closed in the default model.

62. MAR01841, EC 6.2.1.-, 2.3.1.65
   AMP + H+ + PPi + taurolithocholate ⇌ ATP + lithocholate + taurine  (cytosol)
   Genes: BAAT
   Evidence: PMID 11980911, 11980911

63. MAR01838, EC 1.14.13.97
   2 H+ + lithocholate + NADPH + O2 → H2O + hyodeoxycholate + NADP+  (cytosol)
   Genes: CYP3A4 Closed in the default model.

64. UDP-Glucuronosyltransferase (UGT) cytosolic (hyodeoxycholic acid), EC 2.4.1.17
   hyodeoxycholate + UDP-glucuronate → H+ + UDP + Hyodeoxycholic acid-24glucuronide, HDCA-24G  (cytosol)
   Genes: UGT2A3 or UGT2A1 or UGT1A3
   Evidence: PMID 10529008, 8244999, 21995321, 23756265 Closed in the default model.

65. UDP-Glucuronosyltransferase (UGT) cytosolic (hyodeoxycholic acid), EC 2.4.1.17
   hyodeoxycholate + UDP-glucuronate → H+ + UDP + Hyodeoxycholic acid-6glucuronide, HDCA-6G  (cytosol)
   Genes: UGT2A3 or UGT2B4 or UGT2B7 or UGT2A1
   Evidence: PMID 10529008, 8244999, 23756265 Closed in the default model.

66. MAR10121, EC 6.2.1.7
   ATP + CoA + hyodeoxycholate → AMP + H+ + PPi + hyodeoxycholoyl-CoA  (cytosol) Closed in the default model.

67. MAR10122
   H2O + hyodeoxycholoyl-CoA → CoA + hyodeoxycholate  (cytosol) Closed in the default model.

68. MAR10123
   taurine + hyodeoxycholoyl-CoA → CoA + H+ + tauro-hyodeoxycholic acid  (cytosol) Closed in the default model.

69. MAR10124
   glycine + hyodeoxycholoyl-CoA → CoA + H+ + glycohyodeoxycholic acid  (cytosol) Closed in the default model.

70. MAR01839, EC 1.14.13.95
   H+ + lithocholate + NADPH + O2 → 3alpha,12alpha-dihydroxy-5beta-cholanate + H2O + NADP+  (cytosol)
   Genes: CYP8B1
   Evidence: PMID 11980911 Closed in the default model.

71. MAR01834, EC 3.5.1.24
   3alpha,12alpha-dihydroxy-5beta-cholanate + glycine + H+ → glycodeoxycholate + H2O  (cytosol) Closed in the default model.

72. 3-dehydro-deoxycholic acid formation, EC 1.14.13.97
   3alpha,12alpha-dihydroxy-5beta-cholanate + H+ + NADPH + O2 → 2 H2O + NADP+ + 3-dehydro-Deoxycholate  (cytosol)
   Genes: CYP3A4
   Evidence: PMID 15708356, 17263554 Closed in the default model.

73. UDP-Glucuronosyltransferase (UGT) cytosolic (deoxycholic acid), EC 2.4.1.17
   3alpha,12alpha-dihydroxy-5beta-cholanate + UDP-glucuronate → UDP + Deoxycholic acid-24glucuronide, CDA-24G  (cytosol)
   Genes: UGT2B7 or UGT2A1
   Evidence: PMID 23756265, 21995321 Closed in the default model.

74. UDP-Glucuronosyltransferase (UGT) cytosolic (deoxycholic acid), EC 2.4.1.17
   3alpha,12alpha-dihydroxy-5beta-cholanate + UDP-glucuronate → UDP + Deoxycholic acid-3glucuronide, CDA-3G  (cytosol)
   Genes: UGT2B7 or UGT2A1
   Evidence: PMID 23756265, 21995321 Closed in the default model.

75. Deoxycholic acid sulfotransferase, EC 2.8.2.14
   3alpha,12alpha-dihydroxy-5beta-cholanate + PAPS → H+ + PAP + Deoxycholic acid 3-sulfate  (cytosol)
   Genes: SULT2A1
   Evidence: PMID 16949895, 19131563, 25210150 Closed in the default model.

76. MAR01844, EC 6.2.1.-, 2.3.1.65
   AMP + glycolithocholate + H+ + PPi ⇌ ATP + glycine + lithocholate  (cytosol)
   Genes: BAAT
   Evidence: PMID 11980911, 11980911

77. MAR01670, EC 2.3.1.65
   choloyl-CoA + glycine → CoA + glycocholate  (cytosol)
   Genes: BAAT
   Evidence: PMID 10884298, 12239217, 12543708, 15026425, 3741411, 6884990

78. Glycocholic acid sulfotransferase, EC 2.8.2.14
   glycocholate + PAPS → H+ + PAP + Glycocholic acid 3-sulfate  (cytosol)
   Genes: SULT2A1
   Evidence: PMID 16949895, 19131563, 25210150 Closed in the default model.

79. MAR01722, EC 2.3.1.65
   chenodeoxycholoyl-CoA + glycine → CoA + glycochenodeoxycholate  (cytosol)
   Genes: BAAT
   Evidence: PMID 12810727, 6884990 Closed in the default model.

80. Glycochenodeoxycholic acid sulfotransferase, EC 2.8.2.14
   glycochenodeoxycholate + PAPS → H+ + PAP + Glycochenodeoxycholic acid 3-sulfate  (cytosol)
   Genes: SULT2A1
   Evidence: PMID 16949895, 19131563, 25210150 Closed in the default model.

81. Formation of Glycoursodeoxycholate
   glycine + Ursodeoxycholyl Coenzyme A → CoA + glycoursodeoxycholate  (cytosol)
   Genes: BAAT
   Evidence: PMID 11344576, 6631218

82. Transport of Bile Acid, Glycoursodeoxycholate, Active Transport
   ATP [cytosol] + glycoursodeoxycholate [cytosol] + H2O [cytosol] → ADP [cytosol] + glycoursodeoxycholate [extracellular] + H+ [cytosol] + Pi [cytosol]
   Genes: ABCB11 or ABCC3 or ABCC11
   Evidence: PMID 19498215 Closed in the default model.

83. Glycoursodeoxycholic acid sulfotransferase, EC 2.8.2.14
   glycoursodeoxycholate + PAPS → H+ + PAP + Glycoursodeoxycholic acid 3-sulfate  (cytosol)
   Genes: SULT2A1
   Evidence: PMID 16949895, 19131563, 25210150 Closed in the default model.

84. MAR10108
   glycine + hyocholoyl-CoA → CoA + H+ + glycohyocholic acid  (cytosol)
   Evidence: PMID 12810727, 6884990 Closed in the default model.

85. MAR10114
   glycine + dehydrocholoyl-CoA → CoA + H+ + glycodehydrocholic acid  (cytosol)
   Evidence: PMID 12810727, 6884990 Closed in the default model.

86. MAR10131
   glycine + ursodeoxycholoyl-CoA → CoA + glycoursodeoxycholate  (cytosol) Closed in the default model.

87. 3-dehydro-lithocholic acid formation, EC 1.14.13.97
   H+ + lithocholate + NADPH + O2 → 2 H2O + NADP+ + 3-dehydro-Lithocholate  (cytosol)
   Genes: CYP3A4
   Evidence: PMID 15708356, 17263554 Closed in the default model.

88. UDP-Glucuronosyltransferase (UGT) cytosolic (lithocholic acid), EC 2.4.1.17
   lithocholate + UDP-glucuronate → UDP + Lithocholic acid-24glucuronide, CDCA-24G  (cytosol)
   Genes: UGT2A3 or UGT2B7 or UGT2A1 or UGT1A3
   Evidence: PMID 17058234, 23756265, 25210150 Closed in the default model.

89. UDP-Glucuronosyltransferase (UGT) cytosolic (lithocholic acid), EC 2.4.1.17
   lithocholate + UDP-glucuronate → UDP + Lithocholic acid-3glucuronide, CDCA-3G  (cytosol)
   Genes: UGT2A3 or UGT2B7 or UGT2A1
   Evidence: PMID 17058234, 23756265, 25210150, 16749861, 10529008, 21995321 Closed in the default model.

90. Lithocholic acid sulfotransferase, EC 2.8.2.14
   lithocholate + PAPS → H+ + PAP + Lithocholic acid 3-sulfate  (cytosol)
   Genes: SULT2A1
   Evidence: PMID 16949895, 19131563, 25210150 Closed in the default model.

91. Formation of Tauroursodeoxycholate
   taurine + Ursodeoxycholyl Coenzyme A → CoA + tauroursodeoxycholate  (cytosol)
   Genes: BAAT
   Evidence: PMID 11344576, 6631218 Closed in the default model.

92. Transport of Bile Acid, Tauroursodeoxycholate, Active Transport
   ATP [cytosol] + H2O [cytosol] + tauroursodeoxycholate [cytosol] → ADP [cytosol] + H+ [cytosol] + Pi [cytosol] + tauroursodeoxycholate [extracellular]
   Genes: ABCB11 or ABCC3 or ABCC11
   Evidence: PMID 19498215 Closed in the default model.

93. Tauroursodeoxycholic acid sulfotransferase, EC 2.8.2.14
   PAPS + tauroursodeoxycholate → H+ + PAP + Tauroursodeoxycholic acid 3-sulfate  (cytosol)
   Genes: SULT2A1
   Evidence: PMID 16949895, 19131563, 25210150 Closed in the default model.

94. MAR10099
   taurine + omega-muricholoyl-CoA → CoA + H+ + tauro-omega-muricholic acid  (cytosol)
   Evidence: PMID 12810727, 6884990 Closed in the default model.

95. MAR10107
   taurine + hyocholoyl-CoA → CoA + H+ + taurohyocholic acid  (cytosol)
   Evidence: PMID 12810727, 6884990 Closed in the default model.

96. MAR10113
   taurine + dehydrocholoyl-CoA → CoA + H+ + taurodehydrocholic acid  (cytosol)
   Evidence: PMID 12810727, 6884990 Closed in the default model.

97. MAR10130
   taurine + ursodeoxycholoyl-CoA → CoA + tauroursodeoxycholate  (cytosol)

98. 3-dehydrocholic acid formation, EC 1.14.13.97
   cholate + H+ + NADPH + O2 → 2 H2O + NADP+ + 3-Dehydrocholic acid; 3oxo-7alpha,12alpha-Dihydroxy-5beta-cholan-24-oic acid  (cytosol)
   Genes: CYP3A4
   Evidence: PMID 15708356, 17263554 Closed in the default model.

99. UDP-Glucuronosyltransferase (UGT) cytosolic (cholic acid), EC 2.4.1.17
   cholate + UDP-glucuronate → UDP + Cholic acid-24glucuronide, CA-24G  (cytosol)
   Genes: UGT2A1
   Evidence: PMID 10529008, 8244999, 21995321, 23756265 Closed in the default model.

100. Cholic acid sulfotransferase, EC 2.8.2.14
   cholate + PAPS → H+ + PAP + Cholic acid 3-sulfate  (cytosol)
   Genes: SULT2A1
   Evidence: PMID 16949895, 19131563, 25210150 Closed in the default model.

101. MAR01673, EC 1.3.1.3, 1.3.99.6
   7alpha-hydroxycholest-4-en-3-one + H+ + NADPH → 7alpha-hydroxy-5beta-cholestan-3-one + NADP+  (cytosol)
   Genes: AKR1D1
   Evidence: PMID 7508385 Closed in the default model.

102. MAR01676, EC 1.1.1.213, 1.1.1.50
   7alpha-hydroxy-5beta-cholestan-3-one + H+ + NADPH → 5beta-cholestane-3alpha,7alpha-diol + NADP+  (cytosol)
   Genes: AKR1C2 or AKR1C1 or AKR1C3 or AKR1C4
   Evidence: PMID 1554355, 1591235, 3459552 Closed in the default model.

103. MAR01681, EC 1.14.13.15
   5beta-cholestane-3alpha,7alpha-diol + H+ + NADPH + O2 → 5beta-cholestane-3alpha,7alpha,26-triol + H2O + NADP+  (cytosol)
   Genes: CYP27A1
   Evidence: PMID 1708392, 2019602, 9660774 Closed in the default model.

104. RE1826C, EC 1.1.1.1
   5beta-cholestane-3alpha,7alpha-diol + H+ + NADPH + O2 → H2O + NADP+ + 5beta-cholestane-3alpha,7alpha,27-triol  (cytosol)
   Evidence: PMID 11454857 Closed in the default model.

105. RE1804C, EC 1.5.3.11
   NAD+ + 5beta-cholestane-3alpha,7alpha,27-triol → 3alpha,7alpha-dihydroxy-5beta-cholestan-26-al + H+ + NADH  (cytosol)
   Evidence: PMID 9660774 Closed in the default model.

106. MAR01684, EC 1.1.1.1
   3alpha,7alpha-dihydroxy-5beta-cholestan-26-al + H+ + NADH → 5beta-cholestane-3alpha,7alpha,26-triol + NAD+  (cytosol)
   Genes: ADHFE1 or ADH6 or ADH1A or ADH7 or ADH1B or ADH5 or ADH4 or ADH1C
   Evidence: PMID 5487878, 6338006, 6379302 Closed in the default model.

107. MAR01692, EC 1.2.1.3
   3alpha,7alpha-dihydroxy-5beta-cholestan-26-al + H2O + NAD+ → 3alpha,7alpha-dihydroxy-5beta-cholestanate + 2 H+ + NADH  (cytosol)
   Genes: ALDH3A2 or ALDH2 or ALDH1B1 or ALDH9A1 or ALDH7A1
   Evidence: PMID 11182138, 8155713, 9538213 Closed in the default model.

108. MAR01697, EC 6.2.1.28, 6.2.1.7
   3alpha,7alpha-dihydroxy-5beta-cholestanate + ATP + CoA → 25(R)DHCA-CoA + AMP + PPi  (cytosol)
   Genes: SLC27A5 or SLC27A2
   Evidence: PMID 10479480, 10749848, 11980911

109. Propionyl Coenzyme A C2-Trimethyltridecanoyltransferase, EC 2.3.1.154
   25(R)DHCA-CoA + CoA + O2 → chenodeoxycholoyl-CoA + H2O + propanoyl-CoA  (cytosol)
   Evidence: PMID 10706581 Closed in the default model.

110. MAR01718, EC 3.1.2.2
   chenodeoxycholoyl-CoA + H2O → chenodiol + CoA + H+  (cytosol)
   Genes: ACOT7 or ACOT2 or BAAT or ACOT4 or ACOT1 or ACOT6
   Evidence: PMID 11673457, 11454857, 10944470, 10817395 Closed in the default model.

111. MAR01726, EC 6.2.1.7
   AMP + chenodeoxycholoyl-CoA + PPi ⇌ ATP + chenodiol + CoA  (cytosol)
   Genes: SLC27A5 or SLC27A2
   Evidence: PMID 10749848, 10884298, 15026425, 438652, 6173037

112. MAR01729, EC 2.8.2.14
   chenodiol + PAPS → H+ + PAP + sulfochenodeoxycholate  (cytosol)
   Genes: SULT2A1

113. MAR01730, EC 3.1.6.2
   H2O + sulfochenodeoxycholate → chenodiol + H+ + sulfate  (cytosol)
   Genes: STS
   Evidence: PMID 1606923, 10049998 Closed in the default model.

114. RE1807C, EC 5.3.3.8
   3alpha,7alpha-dihydroxy-5beta-cholestan-26-al + H2O + NADP+ → 3alpha,7alpha-dihydroxy-5beta-cholestanate + 2 H+ + NADPH  (cytosol)
   Evidence: PMID 9660774 Closed in the default model.

115. MAR01678, EC 1.1.1.50
   7alpha-hydroxy-5beta-cholestan-3-one + H+ + NADH → 5beta-cholestane-3alpha,7alpha-diol + NAD+  (cytosol)
   Genes: AKR1C4
   Evidence: PMID 1554355, 1591235, 3459552 Closed in the default model.

116. MAR01682, EC 1.14.13.15
   5beta-cholestane-3alpha,7alpha-diol + H+ + NADPH + O2 → 5beta-cholestane-3alpha,7alpha,26-triol + H2O + NADP+  (mitochondria)
   Genes: CYP27A1
   Evidence: PMID 1708392, 2019602, 9660774 Closed in the default model.